A KEGG organism pathway
Organism: Cellvibrio sp. KY-GH-1 (Prokaryotes > Bacteria > other Gammaproteobacteria > Cellvibrio)
Genes are placed on KEGG's reference pathway by orthology. The organism may not use every step.

[Reaction sequence 1]
1) Pyruvate => (S)-2-Acetolactate. (S)-2-Acetolactate + CO2 <=> 2 Pyruvate (R00226, EC 2.2.1.6). Catalysed by acetolactate synthase I/II/III large subunit: D0C16_19480, D0C16_21780; acetolactate synthase I/III small subunit: D0C16_19485.
2) (S)-2-Acetolactate <=> 3-Hydroxy-3-methyl-2-oxobutanoic acid (R05071, EC 1.1.1.86). Catalysed by ketol-acid reductoisomerase: D0C16_19515.
3) 3-Hydroxy-3-methyl-2-oxobutanoic acid <=> (R)-2,3-Dihydroxy-3-methylbutanoate. (R)-2,3-Dihydroxy-3-methylbutanoate + NADP+ <=> 3-Hydroxy-3-methyl-2-oxobutanoic acid + NADPH + H+ (R04440, EC 1.1.1.86). Catalysed by ketol-acid reductoisomerase: D0C16_19515.
  Alternative to steps 2-3: (S)-2-Acetolactate => (R)-2,3-Dihydroxy-3-methylbutanoate. (R)-2,3-Dihydroxy-3-methylbutanoate + NADP+ <=> (S)-2-Acetolactate + NADPH + H+ (R04439, EC 1.1.1.86). Catalysed by ketol-acid reductoisomerase: D0C16_19515.
4) (R)-2,3-Dihydroxy-3-methylbutanoate => 3-Methyl-2-oxobutanoic acid. (R)-2,3-Dihydroxy-3-methylbutanoate <=> 3-Methyl-2-oxobutanoic acid + H2O (R04441, EC 4.2.1.9). Catalysed by dihydroxy-acid dehydratase: D0C16_14440.
5) 3-Methyl-2-oxobutanoic acid => L-Valine. L-Valine + 2-Oxoglutarate <=> 3-Methyl-2-oxobutanoic acid + L-Glutamate (R01214, EC 2.6.1.42). Catalysed by branched-chain amino acid aminotransferase: ilvE (D0C16_07685), D0C16_14660.
6) New starting compound: 2-Oxobutanoate => (S)-2-Aceto-2-hydroxybutanoate. Pyruvate + 2-Oxobutanoate <=> (S)-2-Aceto-2-hydroxybutanoate + CO2 (R08648, EC 2.2.1.6). Catalysed by acetolactate synthase I/II/III large subunit: D0C16_19480, D0C16_21780; acetolactate synthase I/III small subunit: D0C16_19485.
7) (S)-2-Aceto-2-hydroxybutanoate <=> (R)-3-Hydroxy-3-methyl-2-oxopentanoate (R05069, EC 1.1.1.86). Catalysed by ketol-acid reductoisomerase: D0C16_19515.
8) (R)-3-Hydroxy-3-methyl-2-oxopentanoate <=> (R)-2,3-Dihydroxy-3-methylpentanoate. (R)-2,3-Dihydroxy-3-methylpentanoate + NADP+ <=> (R)-3-Hydroxy-3-methyl-2-oxopentanoate + NADPH + H+ (R05068, EC 1.1.1.86). Catalysed by ketol-acid reductoisomerase: D0C16_19515.
9) (R)-2,3-Dihydroxy-3-methylpentanoate => (S)-3-Methyl-2-oxopentanoic acid. (R)-2,3-Dihydroxy-3-methylpentanoate <=> (S)-3-Methyl-2-oxopentanoic acid + H2O (R05070, EC 4.2.1.9). Catalysed by dihydroxy-acid dehydratase: D0C16_14440.
10) (S)-3-Methyl-2-oxopentanoic acid => L-Isoleucine. L-Isoleucine + 2-Oxoglutarate <=> (S)-3-Methyl-2-oxopentanoic acid + L-Glutamate (R02199, EC 2.6.1.42). Catalysed by branched-chain amino acid aminotransferase: ilvE, D0C16_14660.

[Reaction sequence 2]
1) 3-Methyl-2-oxobutanoic acid + Acetyl-CoA => alpha-Isopropylmalate. alpha-Isopropylmalate + CoA <=> Acetyl-CoA + 3-Methyl-2-oxobutanoic acid + H2O (R01213, EC 2.3.3.13). Catalysed by 2-isopropylmalate synthase: leuA (D0C16_16865).
2) alpha-Isopropylmalate <=> (2R,3S)-3-Isopropylmalate. alpha-Isopropylmalate <=> 2-Isopropylmaleate + H2O (R03968, EC 4.2.1.33). Catalysed by 3-isopropylmalate/(R)-2-methylmalate dehydratase large subunit: leuC (D0C16_06090); 3-isopropylmalate/(R)-2-methylmalate dehydratase small subunit: leuD (D0C16_06085). Then: (2R,3S)-3-Isopropylmalate <=> 2-Isopropylmaleate + H2O (R04001, EC 4.2.1.33). Catalysed by 3-isopropylmalate/(R)-2-methylmalate dehydratase large subunit: leuC; 3-isopropylmalate/(R)-2-methylmalate dehydratase small subunit: leuD.
3) (2R,3S)-3-Isopropylmalate => 4-Methyl-2-oxopentanoate. (2R,3S)-3-Isopropylmalate + NAD+ <=> (2S)-2-Isopropyl-3-oxosuccinate + NADH + H+ (R04426, EC 1.1.1.85). Catalysed by 3-isopropylmalate dehydrogenase: leuB (D0C16_06080). Then: 4-Methyl-2-oxopentanoate + CO2 <=> (2S)-2-Isopropyl-3-oxosuccinate (R01652). Non-enzymatic.

[Reaction sequence 3 (genes listed for only part of it)]
1) Pyruvate => (R)-2-Methylmalate. Reaction R07399. No gene is listed for this step.
2) (R)-2-Methylmalate => 2-Methylmaleate. (R)-2-Methylmalate <=> 2-Methylmaleate + H2O (R03896, EC 4.2.1.35). Catalysed by 3-isopropylmalate/(R)-2-methylmalate dehydratase large subunit: leuC; 3-isopropylmalate/(R)-2-methylmalate dehydratase small subunit: leuD.
3) 2-Methylmaleate => D-erythro-3-Methylmalate. 2-Methylmaleate + H2O <=> D-erythro-3-Methylmalate (R03898, EC 4.2.1.35). Catalysed by 3-isopropylmalate/(R)-2-methylmalate dehydratase large subunit: leuC; 3-isopropylmalate/(R)-2-methylmalate dehydratase small subunit: leuD.
4) D-erythro-3-Methylmalate => 2-Oxobutanoate. 2-Oxobutanoate + CO2 + NADH + H+ <=> D-erythro-3-Methylmalate + NAD+ (R00994, EC 1.1.1.85). Catalysed by 3-isopropylmalate dehydrogenase: leuB.

[Further reactions]
  L-Threonine => 2-Oxobutanoate. L-Threonine <=> 2-Oxobutanoate + Ammonia (R00996, EC 4.3.1.19). Catalysed by threonine dehydratase: ilvA (D0C16_15140).
  3-Methyl-2-oxobutanoic acid <=> L-Valine. L-Valine + Pyruvate <=> 3-Methyl-2-oxobutanoic acid + L-Alanine (R01215, EC 2.6.1.66). Catalysed by valine--pyruvate aminotransferase: D0C16_00895; alanine-synthesizing transaminase: D0C16_01670.
  L-Leucine <=> 4-Methyl-2-oxopentanoate. L-Leucine + 2-Oxoglutarate <=> 4-Methyl-2-oxopentanoate + L-Glutamate (R01090, EC 2.6.1.42). Catalysed by branched-chain amino acid aminotransferase: ilvE, D0C16_14660.

This pathway is Valine, leucine and isoleucine biosynthesis - Cellvibrio sp. KY-GH-1.
KEGG pathway ceg00290
Class: Metabolism > Amino acid metabolism

[Modules complete in this genome]
  Valine/isoleucine biosynthesis, pyruvate => valine / 2-oxobutanoate => isoleucine (M00019)
  Isoleucine biosynthesis, threonine => 2-oxobutanoate => isoleucine (M00570)
  Leucine biosynthesis, 2-oxoisovalerate => 2-oxoisocaproate (M00432)
